One subsystem of Eubacterium_hallii_DSM_3353_SEED_model (Waschina/gapseqEval), a genome-scale metabolic model of Anaerobutyricum hallii DSM 3353: 7 reactions and 4 genes.
The model file names no subsystems; reactions are grouped by the subsystem or pathway that their identifiers have in BiGG, VMH, KEGG or MetaCyc, so a group may be only a fragment of its pathway.

reaction | equation | compartment | EC | gene rule | PMID
LL-2,6-Diaminoheptanedioate 2-epimerase | LL-2,6-Diaminopimelate <-> meso-2,6-Diaminopimelate | cytosol_0 | 5.1.1.7 | fig|411469.11.peg.621 | -
meso-2,6-diaminoheptanedioate:NADP+ oxidoreductase (deaminating) | H2O + NADP + meso-2,6-Diaminopimelate <-> NADPH + NH3 + H+ + L-2-Amino-6-oxopimelate | cytosol_0 | 1.4.1.16 | fig|411469.11.peg.470 | -
rxn03012 | L-2-Amino-6-oxopimelate -> H2O + H+ + tetrahydrodipicolinate | cytosol_0 | 3.5.99.- | unknown gene | -
meso 2 6 diaminoheptanedioate carboxy lyase L lysine forming | H+ + meso-2,6-Diaminopimelate <-> CO2 + L-Lysine | cytosol_0 | 4.1.1.20 | fig|411469.11.peg.2575 | -
UDP N acetylmuramoyl L alanyl D glutamate L meso 2 6 diaminoheptanedioate gamma ligase ADP forming | UDP-N-acetylmuramoyl-L-alanyl-D-glutamate + ATP + meso-2,6-Diaminopimelate -> ADP + H+ + UDP-N-acetylmuramoyl-L-alanyl-D-gamma-glutamyl-meso-2-6-diaminopimelate + Phosphate | cytosol_0 | 6.3.2.13 | unknown gene | -
UDP N acetylmuramoyl L alanyl D glutamyl meso 2 6 diaminoheptanedioate D alanyl D alanine ligaseADP forming | UDP-N-acetylmuramoyl-L-alanyl-D-gamma-glutamyl-meso-2-6-diaminopimelate + Ala-Ala + ATP -> H+ + ADP + Phosphate + UDP-N-acetylmuramoyl-L-alanyl-D-glutamyl-6-carboxy-L-lysyl-D-alanyl- D-alanine | cytosol_0 | 6.3.2.10, 6.3.2.15 | unknown gene | -
LL-2,6-diaminoheptanedioate:2-oxoglutarate aminotransferase | 2-Oxoglutarate + LL-2,6-Diaminopimelate -> H2O + L-Glutamate + H+ + tetrahydrodipicolinate | cytosol_0 | 2.6.1.83 | fig|411469.11.peg.622 | -

Genes: fig|411469.11.peg.621, fig|411469.11.peg.470, fig|411469.11.peg.2575, fig|411469.11.peg.622

Subsystem: Lysine biosynthesis